One subsystem of AGORA2 Acinetobacter pittii TG6411, a genome-scale metabolic model of Acinetobacter pittii TG6411, version 2.01: 23 reactions and 29 genes.

1. L-aspartate oxidase, EC 1.4.3.16
   L-aspartate + H2O + O2 => Hydrogen peroxide + Ammonium + Oxaloacetate  (cytosol)
   Genes: B801_RS0107370 or WP_000367525.1

2. L-aspartate oxidase, EC 1.4.3.16
   L-aspartate + NAD+ => 2 H+ + Iminoaspartate + NADH  (cytosol)
   Genes: WP_000735783.1

3. quinolinate synthase, EC 4.1.99.-
   Dihydroxyacetone phosphate + Iminoaspartate => 2 H2O + phosphate + quinolinate(2-)  (cytosol)
   Genes: 1221309.3.2804.peg

4. Nicotinate-Nucleotide Diphosphorylase (Carboxylating), EC 2.4.2.19
   2 H+ + 5-Phospho-alpha-D-ribose 1-diphosphate + quinolinate(2-) => CO2 + Nicotinate D-ribonucleotide + Diphosphate  (cytosol)
   Genes: 1221309.3.3292.peg

5. Nicotinate-Nucleotide Adenylyltransferase, EC 2.7.7.1, 2.7.7.18
   ATP + H+ + Nicotinate D-ribonucleotide => Deamino-NAD+ + Diphosphate  (cytosol)
   Genes: 1221309.3.1413_6.peg

6. NAD synthase (nh3), EC 6.3.1.5, 6.3.5.1
   ATP + Deamino-NAD+ + Ammonium => AMP + H+ + NAD+ + Diphosphate  (cytosol)
   Genes: 1221309.3.2430.peg

7. NAD Synthase (Glutamine-Hydrolysing), EC 6.3.5.1
   ATP + Deamino-NAD+ + L-glutamine + H2O => AMP + L-glutamate + H+ + NAD+ + Diphosphate  (cytosol)
   Genes: B801_RS0112450 or WP_017399245.1

8. Nicotinate-nucleotide dimethylbenzimidazole phosphoribosyltransferase, EC 2.4.2.21
   5,6-Dimethylbenzimidazole + Nicotinate D-ribonucleotide => N1-(5-Phospho-alpha-D-ribosyl)-5,6-dimethylbenzimidazole + H+ + Nicotinate  (cytosol)
   Genes: B801_RS0109910 or WP_017399534.1

9. NAPRTase, EC 2.4.2.11
   H+ + Nicotinate + 5-Phospho-alpha-D-ribose 1-diphosphate => Nicotinate D-ribonucleotide + Diphosphate  (cytosol)
   Genes: B801_RS0105460 or WP_017398994.1 or WP_017400126.1

10. Nicotinate D-Ribonucleotide Phosphohydrolase, EC 3.1.3.-, 3.1.3.5
   H2O + Nicotinate D-ribonucleotide => Nicotinate D-ribonucleoside + phosphate  (cytosol)
   Genes: B801_RS0104340

11. nucleotide phosphatase, EC 2.4.2.1
   H+ + Nicotinate + alpha-D-Ribose 1-phosphate <=> Nicotinate D-ribonucleoside + phosphate  (cytosol)
   Genes: B801_RS0105240

12. L-aspartate oxidase, EC 1.4.3.16
   L-aspartate + Fumarate => H+ + Iminoaspartate + Succinate  (cytosol)

13. L-aspartate oxidase, EC 1.4.3.16
   L-aspartate + O2 => Hydrogen peroxide + H+ + Iminoaspartate  (cytosol)
   Genes: 1221309.3.1434.peg

14. L-aspartate:nad[c]P+ oxidoreductase (deaminating), EC 1.4.1.21
   L-aspartate + NADP+ => 2 H+ + Iminoaspartate + NADPH  (cytosol)
   Genes: WP_000735783.1

15. NAD Kinase, EC 2.7.1.23
   ATP + NAD+ => ADP + H+ + NADP+  (cytosol)
   Genes: B801_RS0101450

16. NAD kinase (dTTP), EC 2.7.1.23
   dTTP + NAD+ => dTDP + H+ + NADP+  (cytosol)
   Genes: B801_RS0101450

17. NADP phosphatase, EC 3.1.3.-, 3.1.3.1, 3.1.3.2
   H2O + NADP+ => NAD+ + phosphate  (cytosol)
   Genes: WP_017399790.1

18. NAD(P) transhydrogenase (B-specific), EC 1.6.1.1
   NAD+ + NADPH <=> NADH + NADP+  (cytosol)
   Genes: B801_RS0101695 or (B801_RS0113305 or B801_RS0113310) or (B801_RS0113315 or WP_017399916.1)

19. nicotinamide-nucleotide adenylyltransferase, EC 2.7.7.1, 2.7.7.18
   ATP + H+ + NMN => NAD+ + Diphosphate  (cytosol)
   Genes: B801_RS0107270 or WP_005803842.1

20. NMN phosphatase, EC 3.1.3.2
   ADP + H+ + NMN => ATP + N-Ribosylnicotinamide  (cytosol)
   Genes: B801_RS0116815

21. Purine-Nucleoside Phosphorylase, EC 2.4.2.-, 2.4.2.1
   phosphate + N-Ribosylnicotinamide <=> H+ + Nicotinamide + alpha-D-Ribose 1-phosphate  (cytosol)
   Genes: B801_RS0105240

22. Nicotinamide Ribotide (NMN) Synthetase, EC 2.4.2.12
   H+ + Nicotinamide + 5-Phospho-alpha-D-ribose 1-diphosphate => NMN + Diphosphate  (cytosol)
   Genes: B801_RS0114825

23. nicotinamidase, EC 3.5.1.19
   H2O + Nicotinamide => Nicotinate + Ammonium  (cytosol)
   Genes: B801_RS0105220

Genes: B801_RS0107370, WP_000367525.1, WP_000735783.1, 1221309.3.1434.peg, B801_RS0101450, WP_017399790.1, 1221309.3.2430.peg, B801_RS0112450, WP_017399245.1, B801_RS0105460, WP_017398994.1, WP_017400126.1, B801_RS0107270, WP_005803842.1, B801_RS0116815, B801_RS0114825, B801_RS0105220, 1221309.3.1413_6.peg, B801_RS0109910, WP_017399534.1, 1221309.3.3292.peg, B801_RS0105240, B801_RS0104340, 1221309.3.2804.peg, B801_RS0101695, B801_RS0113305, B801_RS0113310, B801_RS0113315, WP_017399916.1

Subsystem: NAD metabolism